Folate Metabolism in an organism or community that the file does not name
Subsystem of iMK_draft05 (jdtibochab/sensitivityAnalysis), a genome-scale metabolic model of an organism or community that the file does not name. It holds 7 reactions and 15 genes.
The model file names no subsystems; reactions are grouped by the subsystem or pathway that their identifiers have in BiGG, VMH, KEGG or MetaCyc, so a group may be only a fragment of its pathway.

1. Alkaline phosphatase  Dihydroneopterin (AKP1), EC 3.1.3.1
   3 H2O + 2-Amino-4-hydroxy-6-(erythro-1,2,3-trihydroxypropyl)dihydropteridine triphosphate -> 2 H+ + 3 Phosphate + Dihydroneopterin  (cytosol)
   Genes: CylT003197-RA or CylT003198-RA or CylT012046-RA or CylT014001-RA or CylT014002-RA or CylT017905-RA

2. Aspartate oxidase (ASPOcm), EC 1.4.3.16
   FAD [mitochondria] + L-Aspartate [cytosol] -> FADH2 [mitochondria] + H+ [cytosol] + Iminoaspartate [cytosol]
   Genes: CylT013397-RA

3. ASPOcm (ASPOcm_1), EC 1.4.3.16
   FAD [mitochondria] + L-Aspartate [cytosol] -> FADH2 [mitochondria] + Iminoaspartate [cytosol]
   Genes: CylT013397-RA

4. 5 formethyltetrahydrofolate cyclo ligase  mitochondrial (FTHFCLm), EC 6.3.3.2
   ATP C10H12N5O13P3 + 5-Formyltetrahydrofolate -> ADP C10H12N5O10P2 + Phosphate + 5,10-Methenyltetrahydrofolate  (mitochondria)
   Genes: CylT015890-RA or CylT020872-RA or CylT029979-RA

5. Glycine Cleavage System (GLYCL), EC 1.4.4.2, 1.8.1.4, 2.1.2.10
   5,6,7,8-Tetrahydrofolate + Glycine + NAD+ -> 5,10-Methylenetetrahydrofolate + Ammonium + CO2 + NADH  (cytosol)
   Genes: CylT004614-RA or CylT006192-RA or CylT007530-RA or CylT010957-RA or CylT013787-RA

6. Aminomethyltransferase (FOMETRi), EC 2.1.2.10
   5-Formyltetrahydrofolate + H+ -> 5,10-Methenyltetrahydrofolate + H2O  (cytosol)
   Genes: CylT004614-RA or CylT006192-RA or CylT007530-RA or CylT010957-RA or CylT013787-RA

7. Tetrahydrofolate aminomethyltransferase (THFAT), EC 2.1.2.10
   5,10-Methenyltetrahydrofolate + H2O -> 5-Formyltetrahydrofolate + H+  (cytosol)
   Genes: CylT004614-RA or CylT006192-RA or CylT007530-RA or CylT010957-RA or CylT013787-RA